Lactobacillus mucosae strain WCC8 (Tjmoutinho/Lactobacillus), a genome-scale metabolic model of Limosilactobacillus mucosae: subsystems with one or two reactions
The model file names no subsystems; reactions are grouped by the subsystem or pathway that their identifiers have in BiGG, VMH, KEGG or MetaCyc, so a group may be only a fragment of its pathway.

Benzoate degradation
- NADP + (S)-3-Hydroxybutyryl-CoA ⇌ NADPH + H+ + Acetoacetyl-CoA in the cytosol. (S)-3-Hydroxybutanoyl-CoA:NADP+ oxidoreductase (EC 1.1.1.157), encoded by 97478_._20_._peg_._908 or 97478_._20_._peg_._908.
- H+ + 4-Carboxymuconolactone → CO2 + 3-oxoadipate-enol-lactone in the cytosol. 4-Carboxymuconolactone carboxy-lyase (EC 4.1.1.44), encoded by 97478_._20_._peg_._1150.

Limonene and pinene degradation
- H2O + NAD + trans-2-Methyl-5-isopropylhexa-2,5-dienal ⇌ NADH + 2 H+ + trans-2-Methyl-5-isopropylhexa-2,5-dienoic acid in the cytosol. trans-2-Methyl-5-isopropylhexa-2,5-dienal dehydrogenase (EC 1.2.1.-), encoded by 97478_._20_._peg_._808.
- H2O + NAD + cis-2-Methyl-5-isopropylhexa-2,5-dienal ⇌ NADH + 2 H+ + cis-2-Methyl-5-isopropylhexa-2,5-dienoic acid in the cytosol. cis-2-Methyl-5-isopropylhexa-2,5-dienal dehydrogenase (EC 1.2.1.-), encoded by 97478_._20_._peg_._808.

S-adenosyl-L-methionine cycle I
- S-Ribosylhomocysteine → Homocysteine + 4-5-dihydroxy-2-3-pentanedione in the cytosol. S-ribosylhomocysteine lyase (EC 4.4.1.21), encoded by 97478_._20_._peg_._1607.

homospermidine biosynthesis
- Putrescine + Spermidine ⇌ 1,3-Propanediamine + Homospermidine in the cytosol. Spermidine:putrescine 4-aminobutyltransferase (propane-1,3-diamine-forming) (EC 2.5.1.44, 2.5.1.45), encoded by 97478_._20_._peg_._1238.

(aminomethyl)phosphonate degradation
- H2O + PPi → 2 Phosphate + H+ in the cytosol. diphosphate phosphohydrolase (EC 3.6.1.1), encoded by 97478_._20_._peg_._1566.

Tropane, piperidine and pyridine alkaloid biosynthesis
- 2 Putrescine ⇌ NH3 + Homospermidine in the cytosol. Putrescine:putrescine 4-aminobutyltransferase (ammonia-forming) (EC 2.5.1.44), encoded by 97478_._20_._peg_._1238.

Phosphonate and phosphinate metabolism
- CTP + Ciliatine ⇌ PPi + H+ + CMPciliatine in the cytosol. CTP:ethanolamine-phosphate cytidylyltransferase (EC 2.7.7.14), encoded by 97478_._20_._peg_._1729.

Ascorbate and aldarate metabolism
- D-Mucic acid → H2O + 5-Dehydro-4-deoxy-D-glucarate in the cytosol. galactarate hydro-lyase (5-dehydro-4-deoxy-D-glucarate-forming) (EC 4.2.1.42), encoded by 97478_._20_._peg_._1198.
- Phosphate + H+ + GDP-L-galactose ⇌ GDP + L-Galactose 1-phosphate in the cytosol. rxn07493 (EC 2.7.7.-, 2.7.7.69), encoded by 97478_._20_._peg_._834.

2-deoxy-D-glucose 6-phosphate degradation
- NAD + 2-Deoxy-D-gluconate ⇌ NADH + H+ + 3-Dehydro-2-deoxy-D-gluconate in the cytosol. 2-deoxy-D-gluconate 3-dehydrogenase (EC 1.1.1.125), encoded by 97478_._20_._peg_._1562.

Inositol phosphate metabolism
- H2O + Inositol 1-phosphate → Phosphate + L-Inositol in the cytosol. 1D-myo-Inositol 1-phosphate phosphohydrolase (EC 3.1.3.25), encoded by 97478_._20_._peg_._301.
- H2O + Inositol 4-phosphate → Phosphate + L-Inositol in the cytosol. 1D-myo-Inositol 4-phosphate phosphohydrolase (EC 3.1.3.25), encoded by 97478_._20_._peg_._301.

pyruvate fermentation to opines
- H2O + NAD + beta-Alanopine ⇌ NADH + Pyruvate + H+ + beta-Alanine in the cytosol. N-(D-1-carboxyethyl)-beta-alanine:NAD+ oxidoreductase (beta-alanine-forming) (EC 1.5.1.26), encoded by 97478_._20_._peg_._837.

L-proline biosynthesis II (from arginine)
- H2O + 2 H+ + Citrulline ⇌ CO2 + NH3 + Ornithine in the cytosol. L-Citrulline N5-carbamoyldihydrolase (EC 3.5.1.20), encoded by 97478_._20_._peg_._127.

Steroid biosynthesis
- S-Adenosyl-L-methionine + Cycloartenol ⇌ S-Adenosyl-homocysteine + H+ + 24-Methylenecycloartanol in the cytosol. rxn07312 (EC 2.1.1.41), encoded by 97478_._20_._peg_._836.
- S-Adenosyl-L-methionine + Zymosterol ⇌ S-Adenosyl-homocysteine + H+ + Fecosterol in the cytosol. S-Adenosyl-L-methionine:zymosterol C-methyltransferase (EC 2.1.1.41), encoded by 97478_._20_._peg_._836.

fructan biosynthesis
- 2 Sucrose ⇌ D-Glucose + 1F-beta-D-Fructosylsucrose in the cytosol. sucrose:sucrose 1'-beta-D-fructosyltransferase (EC 2.4.1.99), encoded by 97478_._20_._peg_._417 or 97478_._20_._peg_._96.

glycerol degradation I
- Glycerol [cytosol] ⇌ Glycerol [extracellular]. glycerol transport in/out via diffusion reversible, encoded by 97478_._20_._peg_._1247.

citrate lyase activation
- ATP + Dephospho-CoA ⇌ Adenine + 2'-(5''-triphosphoribosyl)-3'-dephospho-CoA in the cytosol. ATP:3'-dephospho-CoA 5-triphosphoribosyltransferase (EC 2.4.2.52, 2.7.8.25), encoded by 97478_._20_._peg_._154.

Clavulanic acid biosynthesis
- L-Arginine + Glyceraldehyde3-phosphate ⇌ Phosphate + H+ + L-N2-(2-Carboxyethyl)arginine in the cytosol. rxn03762 (EC 2.5.1.66), encoded by 97478_._20_._peg_._167 or 97478_._20_._peg_._90.

Aminobenzoate degradation
- H2O + Benzamide → NH3 + Benzoate in the cytosol. Acylamide aminohydrolase (EC 3.5.1.4), encoded by 97478_._20_._peg_._904.

acetyl-CoA fermentation to butanoate II
- NADP + 3-Hydroxybutanoyl-CoA ⇌ NADPH + 2 H+ + Acetoacetyl-CoA in the cytosol. (S)-3-Hydroxybutanoyl-CoA:NADP+ oxidoreductase (EC 1.1.1.157, 1.1.1.36), encoded by 97478_._20_._peg_._908.

Synthesis and degradation of ketone bodies
- H2O + Acetyl-CoA + Acetoacetyl-CoA → CoA + H+ + HMG-CoA in the cytosol. acetyl-CoA:acetoacetyl-CoA C-acetyltransferase (thioester-hydrolysing, carboxymethyl-forming) (EC 2.3.3.10, 4.1.3.5), encoded by 97478_._20_._peg_._727.

1,3-propanediol biosynthesis (engineered)
- D-Glucose [extracellular] + H+ [extracellular] ⇌ D-Glucose [cytosol] + H+ [cytosol]. D-glucose transport in via proton symport, encoded by 97478_._20_._peg_._1438.

Ether lipid metabolism
- CMP + 2 H+ + Plasmenylethanolamine ⇌ CDPethanolamine + 1-Alkenyl-2-acylglycerol in the cytosol. rxn07261 (EC 2.7.8.1), encoded by 97478_._20_._peg_._271.
- CDPethanolamine + 1-Alkyl-2-acylglycerol ⇌ CMP + 2 H+ + 1-Alkyl-2-acylglycerophosphoethanolamine in the cytosol. CDPethanolamine:1-alkyl-2-acylglycerol ethanolaminephosphotransferase (EC 2.7.8.1), encoded by 97478_._20_._peg_._271.

Lipoic acid metabolism
- ATP + Lipoate ⇌ PPi + Lipoyl-AMP in the cytosol. ATP:lipoate adenylyltransferase (EC 2.7.7.63), encoded by 97478_._20_._peg_._1089.

succinoglycan biosynthesis
- UDP-galactose + Undecaprenylphosphate ⇌ UMP + alpha-D-Galactosyl-diphosphoundecaprenol in the cytosol. UDP galactose:undecaprenyl-phosphate galactose phosphotransferase (EC 2.7.8.6), encoded by 97478_._20_._peg_._1861.

superpathway of chorismate metabolism
- H2O + GTP → Formate + H+ + 7,8-Dihydroneopterin 3'-triphosphate in the cytosol. GTP 7,8-8,9-dihydrolase (EC 3.5.4.16), encoded by 97478_._20_._peg_._47 or 97478_._20_._peg_._318.
- 1-4-Dihydroxy-2-naphthoate + Farnesylfarnesylgeraniol → CO2 + PPi + 2-Demethylmenaquinol 8 in the cytosol. 1,4-dihydroxy-2-naphthoate octaprenyltransferase (EC 2.5.1.74), no gene assigned.

Polycyclic aromatic hydrocarbon degradation
- H2O + NAD + 1-Hydroxy-2-naphthaldehyde ⇌ NADH + 2 H+ + 1-Hydroxy-2-naphthoate in the cytosol. rxn03921 (EC 1.2.1.-), encoded by 97478_._20_._peg_._808.
- H2O + NAD + o-Formylbenzoic acid ⇌ NADH + 2 H+ + Phthalate in the cytosol. 2-formylbenzoate:NAD+ oxidoreductase (EC 1.2.1.78), encoded by 97478_._20_._peg_._808.

Lysine degradation
- 2-Oxo-6-aminocaproate → H2O + H+ + delta1-Piperideine-2-carboxylate in the cytosol. 6-Amino-2-oxohexanoate cyclation, no gene assigned.
- H2O + NADP + Lysopine ⇌ NADPH + Pyruvate + L-Lysine + H+ in the cytosol. N2-(D-1-carboxylethyl)-L-lysine:NADP+ oxidoreductase (L-lysine-forming) (EC 1.5.1.16), encoded by 97478_._20_._peg_._34.

Chloroalkane and chloroalkene degradation
- NAD + trans-3-Chloro-2-propene-1-ol ⇌ NADH + H+ + 3-Chloroallyl aldehyde in the cytosol. trans-3-Chloro-2-propene-1-ol:NAD+ oxidoreductase (EC 1.1.1.1), encoded by 97478_._20_._peg_._1158 or 97478_._20_._peg_._1515 or 97478_._20_._peg_._347 or 97478_._20_._peg_._449 or 97478_._20_._peg_._844.
- NAD + cis-3-Chloro-2-propene-1-ol ⇌ NADH + H+ + cis-3-Chloroallyl aldehyde in the cytosol. cis-3-Chloro-2-propene-1-ol:NAD+ oxidoreductase (EC 1.1.1.1), encoded by 97478_._20_._peg_._1158 or 97478_._20_._peg_._1515 or 97478_._20_._peg_._347 or 97478_._20_._peg_._449 or 97478_._20_._peg_._844.

Flavone and flavonol biosynthesis
- S-Adenosyl-L-methionine + Apigenin ⇌ S-Adenosyl-homocysteine + H+ + Acacetin in the cytosol. S-Adenosyl-L-methionine:5,7,4'-trihydroxyflavone 4'-O-methyltransferase (EC 2.1.1.75), encoded by 97478_._20_._peg_._1809.

rubber biosynthesis
- Isopentenyldiphosphate + Farnesyldiphosphate → PPi + H+ + trans,trans,cis-Geranylgeranyl diphosphate in the cytosol. Farnesyl diphosphate:Isopentenyl diphosphate farnesyl cistransferase (EC 2.5.1.-), encoded by 97478_._20_._peg_._741.

beta-Alanine metabolism
- beta-Alanyl-CoA ⇌ NH3 + Acrylyl-CoA in the cytosol. beta-alanyl-CoA ammonia-lyase (acryloyl-CoA-forming) (EC 4.3.1.6), encoded by 97478_._20_._peg_._1308.

Nitrogen metabolism
- H2O + NADP + Nitrite ⇌ NADPH + H+ + Nitrate in the cytosol. nitrite:NADP+ oxidoreductase (EC 1.7.1.2, 1.7.1.3), encoded by 97478_._20_._peg_._1295.

sophoraflavanone G biosynthesis
- DMAPP + Leachianone G ⇌ PPi + H+ + Sophoraflavanone G in the cytosol. dimethylallyl-diphosphate:leachianone-G 2''-dimethylallyltransferase (EC 2.5.1.71), encoded by 97478_._20_._peg_._1697.

heterolactic fermentation
- NAD + 6-Phospho-D-gluconate ⇌ NADH + CO2 + D-Ribulose5-phosphate in the cytosol. rxn11040 (EC 1.1.1.343, 1.1.1.44), encoded by 97478_._20_._peg_._1393.

ATP biosynthesis
- ADP [cytosol] + Phosphate [cytosol] + 4 H+ [extracellular] ⇌ H2O [cytosol] + ATP [cytosol] + 3 H+ [cytosol]. F(1)-ATPase (EC 3.6.3.14, 7.1.2.2), encoded by 97478_._20_._peg_._161 and 97478_._20_._peg_._162 and 97478_._20_._peg_._163 and 97478_._20_._peg_._164 and 97478_._20_._peg_._165.

D-Alanine metabolism
- L-Alanine ⇌ D-Alanine in the cytosol. alanine racemase (EC 5.1.1.1), encoded by 97478_._20_._peg_._81 or 97478_._20_._peg_._415.
- ATP + 2 D-Alanine → ADP + Phosphate + H+ + Ala-Ala in the cytosol. D-AlanineD-Alanine ligase (ADP-forming) (EC 6.3.2.4), no gene assigned.

Lipopolysaccharide biosynthesis
- CTP + KDO → PPi + H+ + CMP-KDO in the cytosol. CTP:3-deoxy-D-manno-octulosonate cytidylyltransferase (EC 2.7.7.38), encoded by 97478_._20_._peg_._742.

superpathway of methylglyoxal degradation
- D-Lactate + Ubiquinone-8 → Pyruvate + Ubiquinol-8 in the cytosol. D-lactate dehydrogenase (EC 1.1.-.-, 1.1.2.4, 1.1.5.-), encoded by 97478_._20_._peg_._1051 or 97478_._20_._peg_._735 or 97478_._20_._peg_._736.

dibenzothiophene desulfurization
- H2O + 2'-Hydroxybiphenyl-2-sulfinate ⇌ Sulfite + 2-Biphenylol in the cytosol. 2'-hydroxybiphenyl-2-sulfinate sulfohydrolase (EC 3.13.1.3), encoded by 97478_._20_._peg_._950.

lactose degradation II
- H2O + 3-Ketolactose ⇌ beta-D-Glucose + 3-Keto-beta-D-galactose in the cytosol. 3-Ketolactose galactohydrolase (EC 3.2.1.23), encoded by 97478_._20_._peg_._551.

Toluene degradation
- NAD + (Hydroxymethylphenyl)succinyl-CoA ⇌ NADH + H+ + Benzoylsuccinyl-CoA in the cytosol. (3S)-3-Hydroxyacyl-CoA:NAD+ oxidoreductase (EC 1.1.1.35), encoded by 97478_._20_._peg_._908.

Carotenoid biosynthesis
- Violaxanthin ⇌ Neoxanthin in the cytosol. violaxanthin-neoxanthin isomerase (epoxide-opening) (EC 5.3.99.9), encoded by 97478_._20_._peg_._1785 or 97478_._20_._peg_._424.
- 9'-cis-Neoxanthin ⇌ 9-cis-Violaxanthin in the cytosol. violaxanthin-neoxanthin isomerase (epoxide-opening) (EC 5.3.99.9), encoded by 97478_._20_._peg_._1785 or 97478_._20_._peg_._424.

Cyanoamino acid metabolism
- (Z)-Phenylacetaldehyde oxime ⇌ H2O + Benzyl cyanide in the cytosol. (Z)-phenylacetaldehyde-oxime hydro-lyase (EC 4.99.1.7), encoded by 97478_._20_._peg_._81.

Metabolism of xenobiotics by cytochrome P450
- NADH + H+ + Chloral hydrate ⇌ H2O + NAD + Trichloroethanol in the cytosol. Trichloroethanol:NAD+ oxidoreductase (EC 1.1.1.1), encoded by 97478_._20_._peg_._1158 or 97478_._20_._peg_._1515 or 97478_._20_._peg_._347 or 97478_._20_._peg_._449 or 97478_._20_._peg_._844.

Glycosphingolipid biosynthesis - ganglio series
- CMP-N-acetylneuraminate + GM3 ⇌ CMP + H+ + GD3 in the cytosol. CMP-N-acetylneuraminate:alpha-N-acetylneuraminyl-2,3-beta-D-galactoside alpha-2,8-N-acetylneuraminyltransferase (EC 2.4.99.8), encoded by 97478_._20_._peg_._1672.
- H2O + GM1 ⇌ Galactose + GM2 in the cytosol. D-Galactosyl-N-acetyl-D-galactosaminyl-(N-acetylneuraminyl)-D- galactosyl-D-glucosylceramide galactohydrolase (EC 3.2.1.23), encoded by 97478_._20_._peg_._551.

L-methionine salvage from L-homocysteine
- Homocysteine + S-Methyl-L-methionine ⇌ 2 L-Methionine + H+ in the cytosol. S-methylmethionine homocysteine transmethylase (EC 2.1.1.10), encoded by 97478_._20_._peg_._593.

Zeatin biosynthesis
- ATP + DMAPP ⇌ PPi + H+ + Isopentenyl-ATP in the cytosol. 2-Isopentenyl-diphosphate:ATP delta2-isopentenyltransferase (EC 2.5.1.-, 2.5.1.112), encoded by 97478_._20_._peg_._50.
- ADP + DMAPP ⇌ PPi + H+ + Isopentenyl-ADP in the cytosol. 2-Isopentenyl-diphosphate:ADP delta2-isopentenyltransferase (EC 2.5.1.-, 2.5.1.112), encoded by 97478_._20_._peg_._50.

L-lysine biosynthesis V
- NADPH + H+ + N2-Acetyl-L-aminoadipyl-delta-phosphate → NADP + Phosphate + N2-Acetyl-L-aminoadipate semialdehyde in the cytosol. rxn04658 (EC 1.2.1.-), encoded by 97478_._20_._peg_._808.

Sesquiterpenoid and triterpenoid biosynthesis
- Farnesyldiphosphate ⇌ PPi + H+ + alpha-Farnesene in the cytosol. (2E,6E)-farnesyl-diphosphate lyase [(3E,6E)-alpha-farnesene-forming] (EC 4.2.3.46), encoded by 97478_._20_._peg_._1099 or 97478_._20_._peg_._1100 or 97478_._20_._peg_._1101.

Drug metabolism - other enzymes
- PRPP + 5-FU ⇌ PPi + 5-Fluorouridine monophosphate in the cytosol. 5-fluorouridine monophosphate:diphosphate phospho-alpha-D-ribosyl-transferase (EC 2.4.2.10), encoded by 97478_._20_._peg_._1793.
- H2O + H+ + 5'-Deoxy-5-fluorocytidine ⇌ NH3 + Doxifluridine in the cytosol. 5'-deoxy-5-fluorocytidine aminohydrolase (EC 3.5.4.5), encoded by 97478_._20_._peg_._1675.

Styrene degradation
- H2O + Acrylamide → NH3 + Acrylate in the cytosol. AMID5 (EC 3.5.1.4), encoded by 97478_._20_._peg_._904.

C5-Branched dibasic acid metabolism
- CO2 + 2-Oxobutyrate ⇌ H+ + Methyloxaloacetate in the cytosol. methyloxaloacetate carboxy-lyase (2-oxobutanoate-forming) (EC 4.1.1.3), encoded by 97478_._20_._peg_._687.

Tyrosine metabolism
- O2 + 2 p-hydroxyphenylpyruvate ⇌ 2 CO2 + 2 4-Hydroxyphenylacetate in the cytosol. 4-Hydroxyphenylpyruvate:oxygen oxidoreductase (decarboxylating) (EC 1.2.3.13), encoded by 97478_._20_._peg_._772.
- NAD + 3,4-Dihydroxyphenylethyleneglycol ⇌ NADH + H+ + 3,4-Dihydroxymandelaldehyde in the cytosol. 3,4-Dihydroxyphenylethyleneglycol:NAD+ oxidoreductase (EC 1.1.1.1), encoded by 97478_._20_._peg_._1158 or 97478_._20_._peg_._1515 or 97478_._20_._peg_._347 or 97478_._20_._peg_._449 or 97478_._20_._peg_._844.

sedoheptulose bisphosphate bypass
- ATP + Sedoheptulose7-phosphate ⇌ ADP + H+ + Sedoheptulose 1,7-bisphosphate in the cytosol. ATP:Sedoheptulose 7-phosphate 1-phosphotransferase (EC 2.7.1.11), encoded by 97478_._20_._peg_._1583 or 97478_._20_._peg_._1872.

pentose phosphate pathway (oxidative branch) I
- NADP + D-glucose-6-phosphate ⇌ NADPH + H+ + 6-phospho-D-glucono-1-5-lactone in the cytosol. D-glucose-6-phosphate:NADP+ 1-oxidoreductase (EC 1.1.1.363, 1.1.1.49), encoded by 97478_._20_._peg_._1394.

2'-deoxymugineic acid phytosiderophore biosynthesis
- 3 S-Adenosyl-L-methionine ⇌ 4 H+ + 3 5-Methylthioadenosine + Nicotianamine in the cytosol. S-adenosyl-L-methionine:S-adenosyl-L-methionine 3-amino-3-carboxypropyltransferase (EC 2.5.1.43), encoded by 97478_._20_._peg_._1686.

superpathway of pentose and pentitol degradation
- D-Arabinonate ⇌ H2O + 2-Dehydro-3-deoxy-D-xylonate in the cytosol. D-Arabinonate hydro-lyase (EC 4.2.1.5), encoded by 97478_._20_._peg_._343 or 97478_._20_._peg_._344 or 97478_._20_._peg_._718.

poly(ribitol phosphate) wall teichoic acid biosynthesis I (B. subtilis)
- UDP-N-acetyl-D-mannosamine + Undecaprenyl diphospho N-acetyl-glucosamine → UDP + N-Acetyl-beta-D-mannosaminyl-1,4-N-acetyl-D- glucosaminyldiphosphoundecaprenol in the cytosol. UDP-N-acetyl-D-mannosamine:N-acetyl-beta-D-glucosaminyldiphosphoundecaprenol beta-1,4-N-acetylmannosaminyltransferase (EC 2.4.1.187), no gene assigned.

enterobacterial common antigen biosynthesis
- UDP-N-acetylglucosamine + Undecaprenylphosphate → UMP + Undecaprenyl diphospho N-acetyl-glucosamine in the cytosol. UDP-N-acetyl-D-glucosamine:undecaprenyl-phosphate N-acetyl-D-glucosamine phosphotransferase (EC 2.7.8.33), no gene assigned.